EMBL GEMs Bilophila wadsworthia ATCC 49260: Pyruvate metabolism
Organism: Bilophila wadsworthia ATCC 49260
9 reactions and 9 genes.
The model file names no subsystems; reactions are grouped by the subsystem or pathway that their identifiers have in BiGG, VMH, KEGG or MetaCyc, so a group may be only a fragment of its pathway.

reaction | equation | compartment | EC | gene rule | PMID
Acetate kinase | Acetate + ATP <=> Acetyl phosphate + ADP | cytosol | 2.7.2.15 | WP_005027014.1 | -
Phosphotransacetylase | Acetyl-CoA + Phosphate <=> Acetyl phosphate + CoA | cytosol | 2.3.1.8 | WP_029434922.1 or WP_029436478.1 | -
Aldose reductase (acetol) | Acetol + H+ + NADPH => (S)-Propane-1,2-diol + NADP+ | cytosol | - | - | -
Pyruvate formate lyase | CoA + Pyruvate => Acetyl-CoA + Formate | cytosol | 2.3.1.54 | WP_029434774.1 and WP_029434775.1 | -
Acetaldehyde dehydrogenase (acetylating) | Acetaldehyde + CoA + NAD+ <=> Acetyl-CoA + H+ + NADH | cytosol | 1.2.1.10 | WP_005028464.1 | -
Acetaldehyde dehydrogenase | Acetyl-CoA + 2 H+ + 2 NADH => CoA + Ethanol + 2 NAD+ | cytosol | - | WP_005028464.1 | -
Alcohol dehydrogenase (ethanol) | Ethanol + NAD+ <=> Acetaldehyde + H+ + NADH | cytosol | 1.1.1.71 | WP_005027860.1 or WP_005028464.1 or WP_029434410.1 or WP_029436022.1 | -
Alcohol dehydrogenase  reverse rxn  acetaldehyde   ethanol | Acetaldehyde + H+ + NADH => Ethanol + NAD+ | cytosol | 1.1.1.71 | WP_029436022.1 | -
Succinyl-CoA:acetate CoA transferase | Acetate + Succinyl-CoA <=> Acetyl-CoA + Succinate | cytosol | 2.8.3.18 | - | -